A KEGG organism pathway
Organism: Triticum aestivum (bread wheat) (Eukaryotes > Plants > Monocots > Grass family)
Genes are placed on KEGG's reference pathway by orthology. The organism may not use every step.

[Reaction sequence 1]
1. Pyruvate => (S)-2-Acetolactate. (S)-2-Acetolactate + CO2 <=> 2 Pyruvate (R00226, EC 2.2.1.6). Catalysed by acetolactate synthase I/II/III large subunit: 123128257, 123133511, 123133512, 123138095, 123145358; acetolactate synthase I/III small subunit: 123086780, 123091197, 123096188, 123127668, 123137433, 123144779.
2. (S)-2-Acetolactate <=> 3-Hydroxy-3-methyl-2-oxobutanoic acid (R05071, EC 1.1.1.86). Catalysed by ketol-acid reductoisomerase: 123069152, 123147551, 123183213.
3. 3-Hydroxy-3-methyl-2-oxobutanoic acid => (R)-2,3-Dihydroxy-3-methylbutanoate. (R)-2,3-Dihydroxy-3-methylbutanoate + NADP+ <=> 3-Hydroxy-3-methyl-2-oxobutanoic acid + NADPH + H+ (R04440, EC 1.1.1.86). Catalysed by ketol-acid reductoisomerase: 123069152, 123147551, 123183213.
Alternative to steps 2-3: (S)-2-Acetolactate => (R)-2,3-Dihydroxy-3-methylbutanoate. (R)-2,3-Dihydroxy-3-methylbutanoate + NADP+ <=> (S)-2-Acetolactate + NADPH + H+ (R04439, EC 1.1.1.86). Catalysed by ketol-acid reductoisomerase: 123069152, 123147551, 123183213.
4. (R)-2,3-Dihydroxy-3-methylbutanoate => 3-Methyl-2-oxobutanoic acid. (R)-2,3-Dihydroxy-3-methylbutanoate <=> 3-Methyl-2-oxobutanoic acid + H2O (R04441, EC 4.2.1.9). Catalysed by dihydroxy-acid dehydratase: 123153596, 123157147, 123165567.
5. 3-Methyl-2-oxobutanoic acid <=> L-Valine. L-Valine + 2-Oxoglutarate <=> 3-Methyl-2-oxobutanoic acid + L-Glutamate (R01214, EC 2.6.1.42). Catalysed by branched-chain amino acid aminotransferase: 123046344, 123051635, 123054197, 123085100, 123092890, 123093865, 123098169, 123099089, 123106048, 123127641, 123181598, 123190088.
6. New starting compound: 2-Oxobutanoate => (S)-2-Aceto-2-hydroxybutanoate. Pyruvate + 2-Oxobutanoate <=> (S)-2-Aceto-2-hydroxybutanoate + CO2 (R08648, EC 2.2.1.6). Catalysed by acetolactate synthase I/II/III large subunit: 123128257, 123133511, 123133512, 123138095, 123145358; acetolactate synthase I/III small subunit: 123086780, 123091197, 123096188, 123127668, 123137433, 123144779.
7. (S)-2-Aceto-2-hydroxybutanoate <=> (R)-3-Hydroxy-3-methyl-2-oxopentanoate (R05069, EC 1.1.1.86). Catalysed by ketol-acid reductoisomerase: 123069152, 123147551, 123183213.
8. (R)-3-Hydroxy-3-methyl-2-oxopentanoate => (R)-2,3-Dihydroxy-3-methylpentanoate. (R)-2,3-Dihydroxy-3-methylpentanoate + NADP+ <=> (R)-3-Hydroxy-3-methyl-2-oxopentanoate + NADPH + H+ (R05068, EC 1.1.1.86). Catalysed by ketol-acid reductoisomerase: 123069152, 123147551, 123183213.
9. (R)-2,3-Dihydroxy-3-methylpentanoate => (S)-3-Methyl-2-oxopentanoic acid. (R)-2,3-Dihydroxy-3-methylpentanoate <=> (S)-3-Methyl-2-oxopentanoic acid + H2O (R05070, EC 4.2.1.9). Catalysed by dihydroxy-acid dehydratase: 123153596, 123157147, 123165567.
10. (S)-3-Methyl-2-oxopentanoic acid <=> L-Isoleucine. L-Isoleucine + 2-Oxoglutarate <=> (S)-3-Methyl-2-oxopentanoic acid + L-Glutamate (R02199, EC 2.6.1.42). Catalysed by branched-chain amino acid aminotransferase: 123046344, 123051635, 123054197, 123085100, 123092890, 123093865, 123098169, 123099089, 123106048, 123127641, 123181598, 123190088.

[Reaction sequence 2]
1. Oxaloacetate + Acetyl-CoA => Citrate. Citrate + CoA <=> Acetyl-CoA + H2O + Oxaloacetate (R00351, EC 2.3.3.1). Catalysed by citrate synthase: 123101294, 123105232, 123113497, 123123023, 123132662, 123136754, 123144240.
2. Citrate => Isocitrate. Citrate <=> cis-Aconitate + H2O (R01325, EC 4.2.1.3). Catalysed by aconitate hydratase: 100682506, 123061060, 123069648, 123069649, 123093677, 123098925, 123105863, 123139919, 123146225, 123150387, 123169042. Then: Isocitrate <=> cis-Aconitate + H2O (R01900, EC 4.2.1.3). Catalysed by aconitate hydratase: 100682506, 123061060, 123069648, 123069649, 123093677, 123098925, 123105863, 123139919, 123146225, 123150387, 123169042. Alternatively: Citrate <=> Isocitrate (R01324, EC 4.2.1.3). Catalysed by aconitate hydratase: 100682506, 123061060, 123069648, 123069649, 123093677, 123098925, 123105863, 123139919, 123146225, 123150387, 123169042.
3. Isocitrate => 2-Oxoglutarate. Isocitrate + NADP+ <=> Oxalosuccinate + NADPH + H+ (R01899, EC 1.1.1.42). Catalysed by isocitrate dehydrogenase: 123045993, 123053862, 123060892, 123061628, 123069513, 123070247, 123078014, 123078694, 123189737. Then: Oxalosuccinate <=> 2-Oxoglutarate + CO2 (R00268, EC 1.1.1.42). Catalysed by isocitrate dehydrogenase: 123045993, 123053862, 123060892, 123061628, 123069513, 123070247, 123078014, 123078694, 123189737. Alternatively: Isocitrate + NADP+ <=> 2-Oxoglutarate + CO2 + NADPH + H+ (R00267, EC 1.1.1.42). Catalysed by isocitrate dehydrogenase: 123045993, 123053862, 123060892, 123061628, 123069513, 123070247, 123078014, 123078694, 123189737. Alternatively: Isocitrate + NAD+ <=> 2-Oxoglutarate + CO2 + NADH + H+ (R00709, EC 1.1.1.41). Catalysed by isocitrate dehydrogenase (NAD+): 123042750, 123045761, 123050649, 123053645, 123127465, 123127591, 123137280, 123137328, 123144538, 123144694, 123186578, 123189536.

[Reaction sequence 3]
1. L-Glutamate => N-Acetyl-L-glutamate. Acetyl-CoA + L-Glutamate <=> CoA + N-Acetyl-L-glutamate (R00259, EC 2.3.1.1). Catalysed by glutamate N-acetyltransferase / amino-acid N-acetyltransferase: 123085481, 123092565, 123097867; amino-acid N-acetyltransferase: 123044397, 123052261, 123150984, 123156316, 123164033, 123188140.
2. N-Acetyl-L-glutamate => N-Acetyl-L-glutamate 5-phosphate. ATP + N-Acetyl-L-glutamate <=> ADP + N-Acetyl-L-glutamate 5-phosphate (R02649, EC 2.7.2.8). Catalysed by acetylglutamate kinase: 123046404, 123054249, 123058924, 123127945, 123137683, 123145044, 123190136.
3. N-Acetyl-L-glutamate 5-phosphate => N-Acetyl-L-glutamate 5-semialdehyde. N-Acetyl-L-glutamate 5-semialdehyde + Orthophosphate + NADP+ <=> N-Acetyl-L-glutamate 5-phosphate + NADPH + H+ (R03443, EC 1.2.1.38). Catalysed by N-acetyl-gamma-glutamyl-phosphate reductase: 123086820, 123091148, 123096152.
4. N-Acetyl-L-glutamate 5-semialdehyde => N-Acetylornithine. N-Acetylornithine + 2-Oxoglutarate <=> N-Acetyl-L-glutamate 5-semialdehyde + L-Glutamate (R02283, EC 2.6.1.11). Catalysed by acetylornithine aminotransferase: 123110058, 123180290, 123189760.
5. N-Acetylornithine => L-Ornithine. N-Acetylornithine + H2O <=> Acetate + L-Ornithine (R00669, EC 3.5.1.14, 3.5.1.16). Catalysed by acetylornithine deacetylase: 123128045, 123137826, 123145139; aminoacylase: 123148906, 123151271, 123157518, 123159172, 123165396, 123170358. Alternatively: N-Acetylornithine + L-Glutamate <=> L-Ornithine + N-Acetyl-L-glutamate (R02282, EC 2.3.1.35). Catalysed by glutamate N-acetyltransferase / amino-acid N-acetyltransferase: 123085481, 123092565, 123097867.

[Reaction sequence 4]
1. 3-Methyl-2-oxobutanoic acid + Acetyl-CoA => alpha-Isopropylmalate. alpha-Isopropylmalate + CoA <=> Acetyl-CoA + 3-Methyl-2-oxobutanoic acid + H2O (R01213, EC 2.3.3.13). Catalysed by 2-isopropylmalate synthase: 123103026, 123111229, 123119184, 123120301, 123151239.
2. alpha-Isopropylmalate => (2R,3S)-3-Isopropylmalate. alpha-Isopropylmalate <=> 2-Isopropylmaleate + H2O (R03968, EC 4.2.1.33). Catalysed by 3-isopropylmalate/(R)-2-methylmalate dehydratase large subunit: 123044105, 123131953, 123135973, 123143470; 3-isopropylmalate/(R)-2-methylmalate dehydratase small subunit: 123127898, 123137736, 123144990. Then: (2R,3S)-3-Isopropylmalate <=> 2-Isopropylmaleate + H2O (R04001, EC 4.2.1.33). Catalysed by 3-isopropylmalate/(R)-2-methylmalate dehydratase large subunit: 123044105, 123131953, 123135973, 123143470; 3-isopropylmalate/(R)-2-methylmalate dehydratase small subunit: 123127898, 123137736, 123144990.
3. (2R,3S)-3-Isopropylmalate => 4-Methyl-2-oxopentanoate. (2R,3S)-3-Isopropylmalate + NAD+ <=> (2S)-2-Isopropyl-3-oxosuccinate + NADH + H+ (R04426, EC 1.1.1.85). Catalysed by 3-isopropylmalate dehydrogenase: 123047518, 123055314, 123064221, 123076094, 123191140. Then: 4-Methyl-2-oxopentanoate + CO2 <=> (2S)-2-Isopropyl-3-oxosuccinate (R01652). Non-enzymatic.

[Reaction sequence 5 (genes listed for only part of it)]
1. Pyruvate => (R)-2-Methylmalate. Reaction R07399. No gene is listed for this step.
2. (R)-2-Methylmalate => 2-Methylmaleate. (R)-2-Methylmalate <=> 2-Methylmaleate + H2O (R03896, EC 4.2.1.35). Catalysed by 3-isopropylmalate/(R)-2-methylmalate dehydratase large subunit: 123044105, 123131953, 123135973, 123143470; 3-isopropylmalate/(R)-2-methylmalate dehydratase small subunit: 123127898, 123137736, 123144990.
3. 2-Methylmaleate => D-erythro-3-Methylmalate. 2-Methylmaleate + H2O <=> D-erythro-3-Methylmalate (R03898, EC 4.2.1.35). Catalysed by 3-isopropylmalate/(R)-2-methylmalate dehydratase large subunit: 123044105, 123131953, 123135973, 123143470; 3-isopropylmalate/(R)-2-methylmalate dehydratase small subunit: 123127898, 123137736, 123144990.
4. D-erythro-3-Methylmalate => 2-Oxobutanoate. 2-Oxobutanoate + CO2 + NADH + H+ <=> D-erythro-3-Methylmalate + NAD+ (R00994, EC 1.1.1.85). Catalysed by 3-isopropylmalate dehydrogenase: 123047518, 123055314, 123064221, 123076094, 123191140.

[Further reactions]
L-Aspartate => 4-Phospho-L-aspartate. ATP + L-Aspartate <=> ADP + 4-Phospho-L-aspartate (R00480, EC 2.7.2.4). Catalysed by aspartate kinase: 123063199, 123072106, 123080390, 123084075, 123084076, 123087631, 123114304, 123114323, 123123463, 123123794, 123123809, 123162605.
4-Phospho-L-aspartate => L-Aspartate 4-semialdehyde. L-Aspartate 4-semialdehyde + Orthophosphate + NADP+ <=> 4-Phospho-L-aspartate + NADPH + H+ (R02291, EC 1.2.1.11). Catalysed by aspartate-semialdehyde dehydrogenase: 123105106, 123113398, 123122915.
2-Oxoglutarate <=> L-Glutamate. L-Alanine + 2-Oxoglutarate <=> Pyruvate + L-Glutamate (R00258, EC 2.6.1.2). Catalysed by alanine transaminase: 123044204, 123052079, 123102318, 123103792, 123110496, 123111103, 123112019, 123119500, 123121568, 123180387, 123190806, 543047; glutamate--glyoxylate aminotransferase: 123045110, 123052946, 123188854.
Links 2-Oxoglutarate + L-Phenylalanine and L-Glutamate + Phenylpyruvate. L-Phenylalanine + 2-Oxoglutarate <=> Phenylpyruvate + L-Glutamate (R00694, EC 2.6.1.1). Catalysed by aspartate aminotransferase, chloroplastic: 100192196, 123128790, 123145931; aspartate aminotransferase, cytoplasmic: 100136994, 123062118, 123079235; aspartate aminotransferase, mitochondrial: 123131642, 123135434, 123143024, 123147957, 123160631, 123168711.
Links 2-Oxoglutarate + L-Tyrosine and L-Glutamate + 3-(4-Hydroxyphenyl)pyruvate. L-Tyrosine + 2-Oxoglutarate <=> 3-(4-Hydroxyphenyl)pyruvate + L-Glutamate (R00734, EC 2.6.1.1). Catalysed by aspartate aminotransferase, chloroplastic: 100192196, 123128790, 123145931; aspartate aminotransferase, cytoplasmic: 100136994, 123062118, 123079235; aspartate aminotransferase, mitochondrial: 123131642, 123135434, 123143024, 123147957, 123160631, 123168711.
2-Oxoglutarate => Succinyl-CoA. 2-Oxoglutarate + CoA + NAD+ <=> Succinyl-CoA + CO2 + NADH + H+ (R08549, EC 1.2.1.105). Catalysed by 2-oxoglutarate dehydrogenase E1 component: 123043482, 123045313, 123051342, 123053148, 123187295, 123189063; dihydrolipoyl dehydrogenase: 123038214, 123038886, 123108104, 123113336, 123114079, 123180227, 123180580, 123180603, 123189229; 2-oxoglutarate dehydrogenase E2 component (dihydrolipoamide succinyltransferase): 123043269, 123051135, 123086904, 123091065, 123096080, 123187089.
2-Oxoadipate => Glutaryl-CoA. 2-Oxoadipate + CoA + NAD+ <=> Glutaryl-CoA + CO2 + NADH + H+ (R01933, EC 1.2.1.-). Catalysed by dihydrolipoyl dehydrogenase: 123038214, 123038886, 123108104, 123113336, 123114079, 123180227, 123180580, 123180603, 123189229; 2-oxoglutarate dehydrogenase E2 component (dihydrolipoamide succinyltransferase): 123043269, 123051135, 123086904, 123091065, 123096080, 123187089.
Pyruvate => Acetyl-CoA. Pyruvate + CoA + NAD+ <=> Acetyl-CoA + CO2 + NADH + H+ (R00209, EC 1.2.1.104). Catalysed by pyruvate dehydrogenase E1 component subunit alpha: 100682413, 123043077, 123050972, 123128418, 123145538, 123150992, 123160228, 123167622, 123186940; pyruvate dehydrogenase E1 component subunit beta: 123102103, 123104335, 123104909, 123110244, 123112619, 123113200, 123119286, 123122107, 123122721, 123151993, 123156423, 123164693; dihydrolipoyl dehydrogenase: 123038214, 123038886, 123108104, 123113336, 123114079, 123180227, 123180580, 123180603, 123189229; pyruvate dehydrogenase E2 component (dihydrolipoyllysine-residue acetyltransferase): 123043125, 123051026, 123088562, 123102902, 123103709, 123105658, 123111014, 123111930, 123113978, 123120043, 123121487, 123123478, 123131653, 123138646, 123143036, 123147405, 123149330, 123155652, 123164759, 123164772, 123186971.
3-Methyl-2-oxobutanoic acid => 2-Methylpropanoyl-CoA. 3-Methyl-2-oxobutanoic acid + CoA + NAD+ <=> 2-Methylpropanoyl-CoA + CO2 + NADH + H+ (R01210, EC 1.2.1.25). Catalysed by 2-oxoisovalerate dehydrogenase E1 component subunit alpha: 100682406, 123091068, 123102909, 123111084; 2-oxoisovalerate dehydrogenase E1 component subunit beta: 123131723, 123135573, 123143144; dihydrolipoyl dehydrogenase: 123038214, 123038886, 123108104, 123113336, 123114079, 123180227, 123180580, 123180603, 123189229; 2-oxoisovalerate dehydrogenase E2 component (dihydrolipoyl transacylase): 123051321, 123187273.
2-Oxobutanoate <=> (S)-2-Aminobutanoate. (S)-2-Aminobutanoate + 2-Oxoglutarate <=> 2-Oxobutanoate + L-Glutamate (R10991, EC 2.6.1.42). Catalysed by branched-chain amino acid aminotransferase: 123046344, 123051635, 123054197, 123085100, 123092890, 123093865, 123098169, 123099089, 123106048, 123127641, 123181598, 123190088.
2-Oxobutanoate <=> (S)-2-Aminobutanoate. L-Alanine + 2-Oxobutanoate <=> Pyruvate + (S)-2-Aminobutanoate (R10992, EC 2.6.1.44). Catalysed by alanine-glyoxylate transaminase / (R)-3-amino-2-methylpropionate-pyruvate transaminase: 100682403, 123081930, 123084763, 123094831, 123098594, 123099923, 123136936, 123182362, 542824.
(S)-3-Methyl-2-oxopentanoic acid => (S)-2-Methylbutanoyl-CoA. (S)-3-Methyl-2-oxopentanoic acid + CoA + NAD+ <=> (S)-2-Methylbutanoyl-CoA + CO2 + NADH + H+ (R03171, EC 1.2.1.25). Catalysed by 2-oxoisovalerate dehydrogenase E1 component subunit alpha: 100682406, 123091068, 123102909, 123111084; 2-oxoisovalerate dehydrogenase E1 component subunit beta: 123131723, 123135573, 123143144; dihydrolipoyl dehydrogenase: 123038214, 123038886, 123108104, 123113336, 123114079, 123180227, 123180580, 123180603, 123189229; 2-oxoisovalerate dehydrogenase E2 component (dihydrolipoyl transacylase): 123051321, 123187273.
Oxaloacetate <=> L-Aspartate. L-Aspartate + 2-Oxoglutarate <=> Oxaloacetate + L-Glutamate (R00355, EC 2.6.1.1). Catalysed by aspartate aminotransferase, chloroplastic: 100192196, 123128790, 123145931; aspartate aminotransferase, cytoplasmic: 100136994, 123062118, 123079235; aspartate aminotransferase, mitochondrial: 123131642, 123135434, 123143024, 123147957, 123160631, 123168711.
alpha-Isopropylmalate => (2R,3S)-3-Isopropylmalate. (2R,3S)-3-Isopropylmalate <=> alpha-Isopropylmalate (R10170, EC 4.2.1.33). Catalysed by 3-isopropylmalate/(R)-2-methylmalate dehydratase large subunit: 123044105, 123131953, 123135973, 123143470; 3-isopropylmalate/(R)-2-methylmalate dehydratase small subunit: 123127898, 123137736, 123144990.
(2R,3S)-3-Isopropylmalate => 4-Methyl-2-oxopentanoate. (2R,3S)-3-Isopropylmalate + NAD+ <=> 4-Methyl-2-oxopentanoate + CO2 + NADH + H+ (R10052, EC 1.1.1.85). Catalysed by 3-isopropylmalate dehydrogenase: 123047518, 123055314, 123064221, 123076094, 123191140.
4-Methyl-2-oxopentanoate <=> L-Leucine. L-Leucine + 2-Oxoglutarate <=> 4-Methyl-2-oxopentanoate + L-Glutamate (R01090, EC 2.6.1.42). Catalysed by branched-chain amino acid aminotransferase: 123046344, 123051635, 123054197, 123085100, 123092890, 123093865, 123098169, 123099089, 123106048, 123127641, 123181598, 123190088.
4-Methyl-2-oxopentanoate => 3-Methylbutanoyl-CoA. 4-Methyl-2-oxopentanoate + CoA + NAD+ <=> 3-Methylbutanoyl-CoA + CO2 + NADH + H+ (R01651, EC 1.2.1.25). Catalysed by 2-oxoisovalerate dehydrogenase E1 component subunit alpha: 100682406, 123091068, 123102909, 123111084; 2-oxoisovalerate dehydrogenase E1 component subunit beta: 123131723, 123135573, 123143144; dihydrolipoyl dehydrogenase: 123038214, 123038886, 123108104, 123113336, 123114079, 123180227, 123180580, 123180603, 123189229; 2-oxoisovalerate dehydrogenase E2 component (dihydrolipoyl transacylase): 123051321, 123187273.
L-Alanine <=> Pyruvate. L-Alanine + Glyoxylate <=> Pyruvate + Glycine (R00369, EC 2.6.1.44). Catalysed by alanine-glyoxylate transaminase / (R)-3-amino-2-methylpropionate-pyruvate transaminase: 100682403, 123081930, 123084763, 123094831, 123098594, 123099923, 123136936, 123182362, 542824; alanine-glyoxylate transaminase / serine-glyoxylate transaminase / serine-pyruvate transaminase: 123151055, 123155556, 123164287; glutamate--glyoxylate aminotransferase: 123045110, 123052946, 123188854.
2-(2'-Methylthio)ethylmalic acid <=> 3-(2'-Methylthio)ethylmalic acid (R08620, EC 4.2.1.170). Catalysed by 3-isopropylmalate/(R)-2-methylmalate dehydratase large subunit: 123044105, 123131953, 123135973, 123143470.
Links 2-Oxo-5-methylthiopentanoic acid and Homomethionine. 2-Oxo-5-methylthiopentanoic acid + L-Amino acid <=> Homomethionine + 2-Oxo acid (R08622, EC 2.6.1.-). Catalysed by branched-chain amino acid aminotransferase: 123046344, 123051635, 123054197, 123085100, 123092890, 123093865, 123098169, 123099089, 123106048, 123127641, 123181598, 123190088.
2-(3'-Methylthio)propylmalic acid <=> 3-(3'-Methylthio)propylmalic acid (R08624, EC 4.2.1.170). Catalysed by 3-isopropylmalate/(R)-2-methylmalate dehydratase large subunit: 123044105, 123131953, 123135973, 123143470.
Links 2-Oxo-6-methylthiohexanoic acid and Dihomomethionine. 2-Oxo-6-methylthiohexanoic acid + L-Amino acid <=> Dihomomethionine + 2-Oxo acid (R08626, EC 2.6.1.-). Catalysed by branched-chain amino acid aminotransferase: 123046344, 123051635, 123054197, 123085100, 123092890, 123093865, 123098169, 123099089, 123106048, 123127641, 123181598, 123190088.
2-(4'-Methylthio)butylmalic acid <=> 3-(4'-Methylthio)butylmalic acid (R08628, EC 4.2.1.170). Catalysed by 3-isopropylmalate/(R)-2-methylmalate dehydratase large subunit: 123044105, 123131953, 123135973, 123143470.
2-(5'-Methylthio)pentylmalic acid <=> 3-(5'-Methylthio)pentylmalic acid (R08634, EC 4.2.1.170). Catalysed by 3-isopropylmalate/(R)-2-methylmalate dehydratase large subunit: 123044105, 123131953, 123135973, 123143470.
2-(6'-Methylthio)hexylmalic acid <=> 3-(6'-Methylthio)hexylmalic acid (R08641, EC 4.2.1.170). Catalysed by 3-isopropylmalate/(R)-2-methylmalate dehydratase large subunit: 123044105, 123131953, 123135973, 123143470.
2-(7'-Methylthio)heptylmalic acid <=> 3-(7'-Methylthio)heptylmalic acid (R08645, EC 4.2.1.170). Catalysed by 3-isopropylmalate/(R)-2-methylmalate dehydratase large subunit: 123044105, 123131953, 123135973, 123143470.
L-Tyrosine => (E)-4-Hydroxyphenylacetaldoxime. L-Tyrosine + 2 Oxygen + 2 [Reduced NADPH---hemoprotein reductase] <=> (E)-4-Hydroxyphenylacetaldehyde oxime + 2 [Oxidized NADPH---hemoprotein reductase] + 3 H2O + CO2 (R10671, EC 1.14.14.36). Catalysed by tyrosine N-monooxygenase: 123039366, 123040956, 123048979, 123058645, 123074835, 123082655, 123115314, 123115317, 123121204, 123126171, 123129465, 123129689, 123130256, 123133566, 123133567, 123133663, 123138575, 123138576, 123141446, 123153217, 123153556, 123153558, 123158178, 123167847, 123170371, 123171291, 123184966.

Name of this pathway: 2-Oxocarboxylic acid metabolism - Triticum aestivum (bread wheat)
KEGG pathway taes01210
Class: Pathway map

[Modules complete in this genome]
Valine/isoleucine biosynthesis, pyruvate => valine / 2-oxobutanoate => isoleucine (M00019)
Ornithine biosynthesis, glutamate => ornithine (M00028)
Citrate cycle, first carbon oxidation, oxaloacetate => 2-oxoglutarate (M00010)
Citrate cycle, second carbon oxidation, 2-oxoglutarate => oxaloacetate (M00011)
Leucine biosynthesis, 2-oxoisovalerate => 2-oxoisocaproate (M00432)
Pyruvate oxidation, pyruvate => acetyl-CoA (M00307)
